One subsystem of Model Exported from COBRA Toolbox (emilpaulitz/PCM), a genome-scale metabolic model of an organism or community that the file does not name: 11 reactions and 6 genes.

reaction | equation | compartment | EC | gene rule | PMID
CDP-ME_kinase | Adenosine 5-triphosphate + 4-Cytidine_5-diphospho-2-C-methyl-D-erythritol + 0.487235 prot_G00421 -> Adenosine 5-diphosphate + H+, proton + 2-Phospho-4-cytidine_5-diphospho-2-C-methyl-D-erythritol | chloroplast | 2.7.1.148 | ATCol_0_2G32040 | -
1-deoxy-D-xylulose-5-phosphate_isomeroreductase (reversible) | NADPH + H+, proton + 1-Deoxy-D-xylulose_5-phosphate + 2.72885 prot_G01436 -> NADP+ + 2-C-Methyl-D-erythritol_4-phosphate | chloroplast | 1.1.1.267 | ATCol_0_5G59820 | -
1-deoxy-D-xylulose-5-phosphate_isomeroreductase | NADP+ + 2-C-Methyl-D-erythritol_4-phosphate + 2.72885 prot_G01436 -> NADPH + H+, proton + 1-Deoxy-D-xylulose_5-phosphate | chloroplast | 1.1.1.267 | ATCol_0_5G59820 | -
1-deoxy-D-xylulose-5-phosphate_synthase | Pyruvate + H+, proton + Glyceraldehyde 3-phosphate + 33.4733 prot_G01140 -> 1-Deoxy-D-xylulose_5-phosphate + CO2, carbon dioxide | chloroplast | 2.2.1.7 | ATCol_0_4G27090 | -
2-C-methyl-D-erythritol 4-phosphate cytidylyltransferase | H+, proton + 2-C-Methyl-D-erythritol_4-phosphate + Cytidine triphosphate + 0.448643 prot_standard -> Diphosphate, Pyrophosphate + 4-Cytidine_5-diphospho-2-C-methyl-D-erythritol | chloroplast | 2.7.7.60 | - | -
2-C-methyl-D-erythritol_4-phosphate_cytidylyltransferase (reversible) | Diphosphate, Pyrophosphate + 4-Cytidine_5-diphospho-2-C-methyl-D-erythritol + 0.448643 prot_standard -> H+, proton + 2-C-Methyl-D-erythritol_4-phosphate + Cytidine triphosphate | chloroplast | 2.7.7.60 | - | -
2-Phospho-4-(cytidine 5'-diphospho)-2-C-methyl-D-erythritol CMP-lyase (cyclizing) | 2-Phospho-4-cytidine_5-diphospho-2-C-methyl-D-erythritol + 2.29267 prot_G00136 -> 2-C-Methyl-D-erythritol 2 4-cyclodiphosphate + Cytidine 5-monophosphate | chloroplast | 4.6.1.12 | ATCol_0_1G55590 | -
isopentenyl-diphosphate Delta3-Delta2-isomerase | [PR0101] Isopentenyl_diphosphate + 0.000255203 prot_G00721 -> Dimethylallyl_diphosphate | chloroplast | 5.3.3.2 | ATCol_0_3G11760 | -
isopentenyl-diphosphate Delta3-Delta2-isomerase (reversible) | Dimethylallyl_diphosphate + 0.000255203 prot_G00721 -> [PR0101] Isopentenyl_diphosphate | chloroplast | 5.3.3.2 | ATCol_0_3G11760 | -
isopentenyl-diphosphate Delta3-Delta2-isomerase | [PR0101] Isopentenyl_diphosphate + 0.000259662 prot_G01259 -> Dimethylallyl_diphosphate | chloroplast | 5.3.3.2 | ATCol_0_5G23570 | -
isopentenyl-diphosphate Delta3-Delta2-isomerase (reversible) | Dimethylallyl_diphosphate + 0.000259662 prot_G01259 -> [PR0101] Isopentenyl_diphosphate | chloroplast | 5.3.3.2 | ATCol_0_5G23570 | -

Genes: ATCol_0_2G32040, ATCol_0_5G59820, ATCol_0_4G27090, ATCol_0_3G11760, ATCol_0_5G23570, ATCol_0_1G55590

Subsystem: MetaCyc:methylerythritol phosphate pathway I